One subsystem of KBase model GCF_000215975.1, a genome-scale metabolic model of Thermodesulfobacterium geofontis OPF15: 7 reactions and 5 genes.
The model file names no subsystems; reactions are grouped by the subsystem or pathway that their identifiers have in BiGG, VMH, KEGG or MetaCyc, so a group may be only a fragment of its pathway.

1. (R)-Lactate:ferricytochrome-c 2-oxidoreductase, EC 1.1.2.4
   2 Cytochrome c3+ + D-Lactate <=> Pyruvate + 2 H+ + 2 Cytochrome c2+  (cytosol)
   Genes: TOPB45_RS03330
   KEGG R00197

2. ATP:pyruvate,water phosphotransferase, EC 2.7.9.2
   H2O + ATP + Pyruvate => Phosphate + AMP + Phosphoenolpyruvate + 3 H+  (cytosol)
   Genes: TOPB45_RS00555
   KEGG R00199

3. phosphate:oxaloacetate carboxy-lyase (adding phosphate;phosphoenolpyruvate-forming), EC 4.1.1.31
   Phosphate + Oxaloacetate + H+ <=> H2O + CO2 + Phosphoenolpyruvate  (cytosol)
   Genes: TOPB45_RS08130
   KEGG R00345

4. ATP:pyruvate,phosphate phosphotransferase, EC 2.7.9.1
   ATP + Phosphate + Pyruvate <=> PPi + AMP + Phosphoenolpyruvate + 2 H+  (cytosol)
   Genes: TOPB45_RS07140
   KEGG R00206

5. (R)-Lactate:NAD+ oxidoreductase, EC 1.1.1.28
   NAD + D-Lactate <=> NADH + Pyruvate + H+  (cytosol)
   Genes: TOPB45_RS03330
   KEGG R00704

6. Acetyl-CoA:formate C-acetyltransferase, EC 2.3.1.54
   CoA + Pyruvate => Acetyl-CoA + Formate  (cytosol)
   KEGG R00212

7. Acetyl phosphate phosphohydrolase, EC 3.6.1.7
   H2O + Acetylphosphate => Phosphate + Acetate + H+  (cytosol)
   Genes: TOPB45_RS01590
   KEGG R00317

Subsystem: Pyruvate metabolism